One subsystem of AGORA2 Escherichia coli O104 H4 str Ec11 4988, a genome-scale metabolic model of Escherichia coli O104 H4 str Ec11 4988, version 2.01: 4 reactions and 6 genes.

- Adenine + 5-Phospho-alpha-D-ribose 1-diphosphate → AMP + Diphosphate in the cytosol. Adenine Phosphoribosyltransferase (EC 2.4.2.7, 2.4.2.8), encoded by BAE65_RS01255 or WP_000127356.1. Rhea 16612; KEGG R00190; MetaNetX MNXR95482.
- Guanine + 5-Phospho-alpha-D-ribose 1-diphosphate → GMP + Diphosphate in the cytosol. Guanine Phosphoribosyltransferase (EC 2.4.2.22, 2.4.2.7, 2.4.2.8), encoded by BAE65_RS25555 or BAE65_RS00100. Rhea 25427; KEGG R01229; MetaNetX MNXR100409.
- Hypoxanthine + 5-Phospho-alpha-D-ribose 1-diphosphate → IMP + Diphosphate in the cytosol. Hypoxanthine Phosphoribosyltransferase (Hypoxanthine) (EC 2.4.2.8), encoded by BAE65_RS25555. Rhea 17976; KEGG R01132; MetaNetX MNXR100752.
- 5-Phospho-alpha-D-ribose 1-diphosphate + uracil → Diphosphate + UMP in the cytosol. uracil phosphoribosyltransferase (EC 2.4.2.9), encoded by (WP_001386982.1 or BAE65_RS13795) and unknown gene. KEGG R00966; MetaNetX MNXR105142.

Subsystem: Nucleotide salvage pathway